Phospholipid Biosynthesis CL(18:1(9Z)/19:0cycw7/14:0/19:0cycw7) (SMP0001250, PW001234)

Organism: Escherichia coli
Category: Metabolite Pathway / Metabolic

Description:
Phospholipids are membrane components in E. coli. The major phospholipids of E. coli are phosphatidylethanolamine, phosphatidylglycerol, and cardiolipin. All phospholipids contain sn-glycerol-3-phosphate esterified with fatty acids at the sn-1 and sn-2 positions. The reaction starts from a glycerone phosphate (dihydroxyacetone phosphate) produced in glycolysis. The glycerone phosphate is transformed into an sn-glycerol 3-phosphate (glycerol 3 phosphate) by NADPH-driven glycerol-3-phosphate dehydrogenase. sn-Glycerol 3-phosphate is transformed to a 1-acyl-sn-glycerol 3-phosphate (lysophosphatidic acid). This can be achieved by an sn-glycerol-3-phosphate acyltransferase that interacts either with a long-chain acyl-CoA or with an acyl-[acp]. The 1-acyl-sn-glycerol 3-phosphate is transformed into a 1,2-diacyl-sn-glycerol 3-phosphate (phosphatidic acid) through a 1-acylglycerol-3-phosphate O-acyltransferase. This compound is then converted into a CPD-diacylglycerol through a CTP phosphatidate cytididyltransferase. CPD-diacylglycerol can be transformed either into an L-1-phosphatidylserine or an L-1-phosphatidylglycerol-phosphate through a phosphatidylserine synthase or a phosphatidylglycerophosphate synthase, respectively. The L-1-phosphatidylserine transforms into L-1-phosphatidylethanolamine through a phosphatidylserine decarboxylase. On the other hand, L-1-phosphatidylglycerol-phosphate gets transformed into an L-1-phosphatidyl-glycerol through a phosphatidylglycerophosphatase. These 2 products combine to produce a cardiolipin and an ethanolamine. The L-1 phosphatidyl-glycerol can also interact with cardiolipin synthase resulting in a glycerol and a cardiolipin.

Reactions and transport:
1. 2 PGP(18:1(9Z)/19:iso) + Water => 2 PG(18:1(9Z)/19:iso) + Phosphate; catalysed by phosphatidylglycerophosphatase (pgpB, pgpA)
2. Dihydroxyacetone phosphate + Hydrogen Ion + NADPH => NADP + Glycerol 3-phosphate; catalysed by glycerol-3-phosphate dehydrogenase (aerobic) (gpsA); EC 1.1.1.94
3. Acyl carrier protein (acpP) + Glycerol 3-phosphate => Acyl carrier protein (acpP) + LPA(18:1(9Z)/0:0); catalysed by Glycerol-3-phosphate acyltransferase (plsB)
4. LPA(18:1(9Z)/0:0) + Stearoyl-CoA => Coenzyme A + DG(19:1(9Z)/18:1(9Z)/0:0); catalysed by 1-acyl-sn-glycerol-3-phosphate acyltransferase (plsC)
5. Cytidine triphosphate + Hydrogen Ion + DG(19:1(9Z)/18:1(9Z)/0:0) => CDP-DG(19:1(9Z)/18:1(9Z)) + Pyrophosphate; catalysed by Phosphatidate cytidylyltransferase (cdsA)
6. CDP-DG(19:1(9Z)/18:1(9Z)) + Glycerol 3-phosphate => Cytidine monophosphate + Hydrogen Ion + PGP(18:1(9Z)/18:1(9Z)); catalysed by CDP-diacylglycerol--glycerol-3-phosphate 3-phosphatidyltransferase (pgsA)
7. CDP-DG(19:1(9Z)/18:1(9Z)) + L-Serine => Cytidine monophosphate + Hydrogen Ion + PS(19:iso/18:1(9Z)); catalysed by CDP-diacylglycerol--serine O-phosphatidyltransferase (pssA)
8. Acyl carrier protein (acpP) + LPA(18:1(9Z)/0:0) => Acyl carrier protein (acpP) + DG(19:1(9Z)/18:1(9Z)/0:0); catalysed by 1-acyl-sn-glycerol-3-phosphate acyltransferase (plsC)
9. Octadecenoyl-CoA (N-C18:1CoA) + Glycerol 3-phosphate => Coenzyme A + LPA(18:1(9Z)/0:0); catalysed by Glycerol-3-phosphate acyltransferase (plsB)
10. Hydrogen Ion + PS(14:0(3-OH)/19:0cycv8c) => PE(14:0(3-OH)/19:0cycv8c) + Carbon dioxide; catalysed by Phosphatidylserine decarboxylase proenzyme (psd)
11. PE(14:0(3-OH)/19:0cycv8c) + PG(18:1(9Z)/19:iso) => Ethanolamine + CL(18:1(9Z)/19:0cycv8c/14:0/19:0cycv8c); catalysed by cardiolipin synthase c (clsC)

Linked pathways:
glycolysis and pyruvate dehydrogenase (SMP00807)

Proteins:
1-acyl-sn-glycerol-3-phosphate acyltransferase (plsC, P26647); Glycerol-3-phosphate dehydrogenase [NAD(P)+] (gpsA, P0A6S7); Phosphatidylglycerophosphatase A (pgpA, P18200); CDP-diacylglycerol--serine O-phosphatidyltransferase (pssA, P23830); Acyl carrier protein (acpP, P0A6A8); Glycerol-3-phosphate acyltransferase (plsB, P0A7A7); CDP-diacylglycerol--glycerol-3-phosphate 3-phosphatidyltransferase (pgsA, P0ABF8); cardiolipin synthase c (clsC, P75919); Phosphatidate cytidylyltransferase (cdsA, P0ABG1); Phosphatidylserine decarboxylase proenzyme (psd, P0A8K1); Phosphatidylglycerophosphatase B (pgpB, P0A924)

Metabolites:
CDP-DG(19:1(9Z)/18:1(9Z)); CL(18:1(9Z)/19:0cycv8c/14:0/19:0cycv8c); Carbon dioxide; Coenzyme A; Cytidine monophosphate; Cytidine triphosphate; DG(19:1(9Z)/18:1(9Z)/0:0); Dihydroxyacetone phosphate; Ethanolamine; Glycerol 3-phosphate; Hydrogen Ion; L-Serine; LPA(18:1(9Z)/0:0); NADP; NADPH; Octadecenoyl-CoA (N-C18:1CoA); PE(14:0(3-OH)/19:0cycv8c); PG(18:1(9Z)/19:iso); PGP(18:1(9Z)/18:1(9Z)); PGP(18:1(9Z)/19:iso); PS(14:0(3-OH)/19:0cycv8c); PS(19:iso/18:1(9Z)); Phosphate; Pyrophosphate; Stearoyl-CoA; Water

References:
PMID 26443744, PMID 8041620, PMID 9278503, PMID 16738553, PMID 10074094, PMID 6251087, PMID 6997313, PMID 1557036, PMID 2995358, PMID 2002065, PMID 9205837, PMID 3042771, PMID 7610040, PMID 3003065, PMID 8195097, PMID 9097040, PMID 2846511, PMID 8940025